XR_LR (itsamit/BovineGut): Arginine and proline metabolism
Organism: an organism or community that the file does not name
41 reactions and 25 genes.
The model file names no subsystems; reactions are grouped by the subsystem or pathway that their identifiers have in BiGG, VMH, KEGG or MetaCyc, so a group may be only a fragment of its pathway.

1. gamma-glutamyl-gamma aminobutyric acid dehydrogenase, EC 1.2.1.-
   gamma-glutamyl-gamma-butyraldehyde + H2O + NADP → gamma-Glutamyl-GABA + NADPH + 2 H+  (c0lr)
   Genes: fig|6666666.1104740.peg.1033

2. L-Arginine iminohydrolase, EC 3.5.3.6
   H2O + L-Arginine → NH3 + Citrulline  (c0lr)
   Genes: fig|6666666.1104740.peg.1792 or fig|6666666.1104740.peg.1792

3. 4-Guanidinobutanamide amidohydrolase, EC 3.5.1.4
   4-Guanidinobutanamide + H2O → 4-Guanidinobutanoate + NH3  (c0lr)
   Genes: fig|6666666.1104740.peg.418

4. 4-Guanidinobutanoate amidinohydrolase, EC 3.5.3.7
   H2O + 4-Guanidinobutanoate ⇌ GABA + Urea  (c0lr)
   Genes: fig|6666666.1104740.peg.567

5. L-Proline:NADP+ 5-oxidoreductase, EC 1.5.1.2
   NADP + L-Proline ⇌ NADPH + 2 H+ + 1-Pyrroline-5-carboxylate  (c0lr)
   Genes: fig|6666666.1104740.peg.482

6. L-Proline:NAD+ 5-oxidoreductase, EC 1.5.1.2
   NAD + L-Proline ⇌ NADH + 2 H+ + 1-Pyrroline-5-carboxylate  (c0lr)
   Genes: fig|6666666.1104740.peg.482

7. carbamoyl-phosphate:N2-acetyl-L-ornithine carbamoyltransferase, EC 2.1.3.9
   Carbamoylphosphate + N-Acetylornithine → N-Acetyl-L-citrulline + Phosphate + H+  (c0lr)
   Genes: fig|6666666.1104740.peg.1201

8. 4-aminobutanal:NAD+ 1-oxidoreductase, EC 1.2.1.-, 1.2.1.19, 1.2.1.3
   4-Aminobutanal + H2O + NAD → NADH + 2 H+ + GABA  (c0lr)
   Genes: fig|6666666.1104740.peg.1033

9. rxn05126, EC 1.2.1.-
   H2O + NAD + gamma-glutamyl-gamma-butyraldehyde → NADH + 2 H+ + gamma-Glutamyl-GABA  (c0lr)
   Genes: fig|6666666.1104740.peg.1033

10. N2-succinyl-L-arginine iminohydrolase (decarboxylating), EC 2.6.1.69, 3.5.3.23
   N2-Succinyl-L-arginine + 2 H2O + 2 H+ → N2-Succinyl-L-ornithine + CO2 + 2 NH3  (c0lr)
   Genes: fig|6666666.1104740.peg.1792

11. ATP:L-glutamate 5-phosphotransferase, EC 2.7.2.11
   L-Glutamate + ATP ⇌ L-Glutamyl 5-phosphate + ADP  (c0pr)
   Genes: fig|6666666.670881.peg.2314

12. L glutamate 5 semialdehyde NADP plus 5 oxidoreductase phosphorylating, EC 1.2.1.41
   NADPH + H+ + L-Glutamyl 5-phosphate → NADP + Phosphate + L-Glutamate5-semialdehyde  (c0pr)
   Genes: fig|6666666.670881.peg.2315

13. L-glutamate 5-semialdehyde dehydratase (spontaneous)
   L-Glutamate5-semialdehyde → 1-Pyrroline-5-carboxylate + H2O + H+  (c0pr)
   Genes: unknown gene

14. L-Proline:NADP+ 5-oxidoreductase, EC 1.5.1.2
   NADP + L-Proline ⇌ NADPH + 2 H+ + 1-Pyrroline-5-carboxylate  (c0pr)
   Genes: fig|6666666.670881.peg.2309

15. L-Proline:NAD+ 5-oxidoreductase, EC 1.5.1.2
   NAD + L-Proline ⇌ NADH + 2 H+ + 1-Pyrroline-5-carboxylate  (c0pr)
   Genes: fig|6666666.670881.peg.2309

16. L-Ornithine:2-oxo-acid aminotransferase, EC 2.6.1.13
   L-Glutamate5-semialdehyde + L-Glutamate ⇌ Ornithine + 2-Oxoglutarate  (c0pr)
   Genes: unknown gene

17. L ornithine carboxy lyase putrescine forming, EC 4.1.1.17
   Ornithine + H+ → Putrescine + CO2  (c0pr)
   Genes: fig|6666666.670881.peg.487

18. carboxyspermidine:NADP+ oxidoreductase, EC 1.5.1.-, 1.5.1.43
   NADPH + H+ + Putrescine + L-Aspartate4-semialdehyde ⇌ (2S)-2-amino-5-[(3-aminopropyl)amino]pentanoate + H2O + NADP  (c0pr)

19. carboxyspermidine carboxy-lyase (spermidine-forming), EC 4.1.1.-, 4.1.1.96
   (2S)-2-amino-5-[(3-aminopropyl)amino]pentanoate + H+ → CO2 + Spermidine  (c0pr)

20. N2-Acetyl-L-ornithine amidohydrolase, EC 3.5.1.14, 3.5.1.16
   H2O + N-Acetylornithine ⇌ Acetate + Ornithine  (c0pr)
   Genes: fig|6666666.670881.peg.672

21. Carbamoyl-phosphate:L-ornithine carbamoyltransferase, EC 2.1.3.3
   Ornithine + Carbamoylphosphate → Citrulline + Phosphate + H+  (c0pr)
   Genes: unknown gene

22. Creatinine iminohydrolase, EC 3.5.4.1, 3.5.4.21
   Creatinine + H2O + H+ ⇌ N-Methylhydantoin + NH3  (c0pr)
   Genes: fig|6666666.670881.peg.2013

23. 1-Pyrroline-4-hydroxy-2-carboxylate aminohydrolase (decyclizing), EC 3.5.4.22
   2,5-Dioxopentanoate + NH3 → 1-Pyrroline-4-hydroxy-2-carboxylate + H2O + H+  (c0pr)
   Genes: fig|6666666.670881.peg.2509

24. carbamoyl-phosphate:N2-succinyl-L-ornithine carbamoyltransferase, EC 2.1.3.11
   Carbamoylphosphate + N2-Succinyl-L-ornithine + H+ ⇌ N-Succinyl-L-citrulline + Phosphate  (c0pr)
   Genes: fig|6666666.670881.peg.2317

25. gamma-glutamyl-gamma aminobutyric acid dehydrogenase, EC 1.2.1.-
   gamma-glutamyl-gamma-butyraldehyde + H2O + NADP → gamma-Glutamyl-GABA + NADPH + 2 H+  (c0pr)
   Genes: fig|6666666.670881.peg.47

26. L arginine carboxy lyase agmatine forming, EC 4.1.1.19
   L-Arginine + H+ → Agmatine + CO2  (c0pr)
   Genes: fig|6666666.670881.peg.2743

27. Agmatine iminohydrolase, EC 3.5.3.12
   H2O + Agmatine → N-Carbamoylputrescine + NH3  (c0pr)
   Genes: fig|6666666.670881.peg.1492

28. carbamoyl-phosphate:N2-acetyl-L-ornithine carbamoyltransferase, EC 2.1.3.9
   N-Acetylornithine + Carbamoylphosphate → N-Acetyl-L-citrulline + Phosphate + H+  (c0pr)
   Genes: fig|6666666.670881.peg.397

29. 4-aminobutanal:NAD+ 1-oxidoreductase, EC 1.2.1.-, 1.2.1.19, 1.2.1.3
   4-Aminobutanal + H2O + NAD → GABA + NADH + 2 H+  (c0pr)
   Genes: fig|6666666.670881.peg.47

30. rxn05126, EC 1.2.1.-
   H2O + NAD + gamma-glutamyl-gamma-butyraldehyde → NADH + 2 H+ + gamma-Glutamyl-GABA  (c0pr)
   Genes: fig|6666666.670881.peg.47

31. ATP:L-glutamate 5-phosphotransferase, EC 2.7.2.11
   L-Glutamate + ATP ⇌ L-Glutamyl 5-phosphate + ADP  (c0lr)
   Genes: fig|6666666.1104740.peg.74

32. L glutamate 5 semialdehyde NADP plus 5 oxidoreductase phosphorylating, EC 1.2.1.41
   NADPH + H+ + L-Glutamyl 5-phosphate → NADP + L-Glutamate5-semialdehyde + Phosphate  (c0lr)
   Genes: fig|6666666.1104740.peg.73

33. L-glutamate 5-semialdehyde dehydratase (spontaneous)
   L-Glutamate5-semialdehyde → 1-Pyrroline-5-carboxylate + H2O + H+  (c0lr)
   Genes: unknown gene

34. L-Ornithine:2-oxo-acid aminotransferase, EC 2.6.1.13
   L-Glutamate + L-Glutamate5-semialdehyde → 2-Oxoglutarate + Ornithine  (c0lr)
   Genes: unknown gene

35. N2-Acetyl-L-ornithine:2-oxoglutarate aminotransferase, EC 2.6.1.11
   2-Oxoglutarate + N-Acetylornithine ⇌ L-Glutamate + 2-Acetamido-5-oxopentanoate  (c0lr)

36. Acetyl-CoA:L-glutamate N-acetyltransferase, EC 2.3.1.1
   Acetyl-CoA + L-Glutamate → N-Acetyl-L-glutamate + CoA + H+  (c0lr)
   Genes: fig|6666666.1104740.peg.1513

37. N2-Acetyl-L-ornithine:L-glutamate N-acetyltransferase, EC 2.3.1.35
   N-Acetylornithine + L-Glutamate ⇌ Ornithine + N-Acetyl-L-glutamate  (c0lr)
   Genes: fig|6666666.1104740.peg.1513

38. L ornithine carboxy lyase putrescine forming, EC 4.1.1.17
   Ornithine + H+ → Putrescine + CO2  (c0lr)
   Genes: fig|6666666.1104740.peg.135 or fig|6666666.1104740.peg.1258

39. Carbamoyl-phosphate:L-ornithine carbamoyltransferase, EC 2.1.3.3
   Ornithine + Carbamoylphosphate → Phosphate + H+ + Citrulline  (c0lr)
   Genes: fig|6666666.1104740.peg.1516

40. ATP:N-acetyl-L-glutamate 5-phosphotransferase, EC 2.7.2.8
   ATP + N-Acetyl-L-glutamate ⇌ ADP + n-acetylglutamyl-phosphate  (c0lr)

41. N acetyl L glutamate 5 semialdehyde NADP plus 5 oxidoreductase phosphrylating, EC 1.2.1.38
   n-acetylglutamyl-phosphate + NADPH + H+ → 2-Acetamido-5-oxopentanoate + NADP + Phosphate  (c0lr)
   Genes: fig|6666666.1104740.peg.1512